Pathway: Starch and sucrose metabolism - Pseudomonas putida S16
KEGG pathway ppt00500
Organism: Pseudomonas putida S16 (Prokaryotes > Bacteria > other Gammaproteobacteria > Pseudomonas)
Genes are placed on KEGG's reference pathway by orthology. The organism may not use every step.
Class: Metabolism > Carbohydrate metabolism

## Trehalose biosynthesis, D-glucose-1P => trehalose (module M00565, partly present)
(1) D-Glucose 1-phosphate => ADP-glucose. Reaction R00948. No gene is listed for this step.
(2) ADP-glucose => Amylose. ADP-glucose + Amylose <=> ADP + Amylose (R02421, EC 2.4.1.21). Catalysed by starch synthase: PPS_3455.
(3) Amylose <=> Starch (R02110, EC 2.4.1.18). Catalysed by 1,4-alpha-glucan branching enzyme: PPS_3463.
(4) Starch => Maltodextrin. Starch + n H2O <=> (n+1) Maltodextrin (R11261, EC 3.2.1.68). Catalysed by isoamylase: PPS_3460.
(5) Maltodextrin <=> 1-alpha-D-[(1->4)-alpha-D-Glucosyl](n-1)-alpha-D-glucopyranoside (R01824, EC 5.4.99.15). Catalysed by (1->4)-alpha-D-glucan 1-alpha-D-glucosylmutase: PPS_3458.
(6) 1-alpha-D-[(1->4)-alpha-D-Glucosyl](n-1)-alpha-D-glucopyranoside => alpha,alpha-Trehalose. 1-alpha-D-[(1->4)-alpha-D-Glucosyl](n-1)-alpha-D-glucopyranoside + H2O <=> alpha,alpha-Trehalose + Maltodextrin (R11256, EC 3.2.1.141). Catalysed by maltooligosyltrehalose trehalohydrolase: PPS_3456.

## Glycogen degradation, glycogen => glucose-6P (module M00855, partly present)
(1) Starch => D-Glucose 1-phosphate. Starch + Orthophosphate <=> Amylose + D-Glucose 1-phosphate (R02111, EC 2.4.1.1). Catalysed by glycogen phosphorylase: PPS_4886; 4-alpha-glucanotransferase: PPS_3457.
(2) D-Glucose 1-phosphate <=> D-Glucose 6-phosphate (R08639, EC 5.4.2.2). Catalysed by phosphoglucomutase: PPS_3073; phosphomannomutase / phosphoglucomutase: PPS_1418, PPS_5138.

## Further reactions
- D-Glucose 1-phosphate => UDP-glucose. UTP + D-Glucose 1-phosphate <=> Diphosphate + UDP-glucose (R00289, EC 2.7.7.9). Catalysed by UTP--glucose-1-phosphate uridylyltransferase: PPS_3303.
- D-Glucose => D-Glucose 6-phosphate. ATP + D-Glucose <=> ADP + D-Glucose 6-phosphate (R00299, EC 2.7.1.2). Catalysed by glucokinase: PPS_1040.
- D-Glucose 6-phosphate <=> D-Fructose 6-phosphate (R00771, EC 5.3.1.9). Catalysed by glucose-6-phosphate isomerase: PPS_1450, PPS_4547.
- alpha-Maltose 1-phosphate => Amylose. alpha-Maltose 1-phosphate + Amylose(n) <=> Orthophosphate + Amylose(n+2) (R09994, EC 2.4.99.16). Catalysed by starch synthase (maltosyl-transferring): PPS_3465.
- Cellobiose => D-Glucose. Cellobiose + H2O <=> 2 D-Glucose (R00306, EC 3.2.1.21). Catalysed by beta-glucosidase: PPS_4247.
- Cellodextrin => Cellobiose + D-Glucose. Cellodextrin + (n-2) H2O <=> (n-2) D-Glucose + Cellobiose (R02887, EC 3.2.1.21). Catalysed by beta-glucosidase: PPS_4247.
- Starch <=> Dextrin + Maltose (R02112, EC 3.2.1.1). Catalysed by maltose alpha-D-glucosyltransferase / alpha-amylase: PPS_3464.
- Maltose <=> alpha,alpha-Trehalose (R01557, EC 5.4.99.16). Catalysed by maltose alpha-D-glucosyltransferase / alpha-amylase: PPS_3464.
- Maltose => D-Glucose + Amylose. Amylose + n D-Glucose <=> n Maltose (R05196, EC 2.4.1.25). Catalysed by 4-alpha-glucanotransferase: PPS_3457.
- Maltodextrin => Maltose. Maltodextrin + H2O <=> Maltose (R11262, EC 3.2.1.1). Catalysed by maltose alpha-D-glucosyltransferase / alpha-amylase: PPS_3464.
- beta-D-Glucoside => D-Glucose. beta-D-Glucoside + H2O <=> D-Glucose + ROH (R03527, EC 3.2.1.21). Catalysed by beta-glucosidase: PPS_4247.
